Arginine and proline metabolism in [Acetobacter] sp. 46 36 & CAG:267 / Alphaproteobacteria bacterium UBA7083 (metagenomic species pangenome msp_0183)
Subsystem of Gut microbiome atlas model msp_0183, a genome-scale metabolic model of [Acetobacter] sp. 46 36 & CAG:267 / Alphaproteobacteria bacterium UBA7083 (metagenomic species pangenome msp_0183). It holds 12 reactions.
The model file names no subsystems; reactions are grouped by the subsystem or pathway that their identifiers have in BiGG, VMH, KEGG or MetaCyc, so a group may be only a fragment of its pathway.

reaction | equation | compartment | EC | gene rule | PMID
rxn00291: N-succinyl-L-glutamate amidohydrolase | H2O + N-Succinyl-L-glutamate ⇌ L-Glutamate + Succinate | cytosol | 3.5.1.96 | - | -
rxn01637: N2-Acetyl-L-ornithine:2-oxoglutarate aminotransferase | 2-Oxoglutarate + N-Acetylornithine ⇌ L-Glutamate + 2-Acetamido-5-oxopentanoate | cytosol | 2.6.1.11 | - | -
rxn00394: L-Arginine amidinohydrolase | H2O + L-Arginine → Ornithine + Urea | cytosol | 3.5.3.1 | - | -
rxn00470: L-Ornithine carboxy-lyase | Ornithine + H+ → CO2 + Putrescine | cytosol | 4.1.1.17 | - | -
rxn00405: L-Arginine carboxy-lyase | L-Arginine + H+ → CO2 + Agmatine | cytosol | 4.1.1.19 | - | -
rxn01029: Agmatine iminohydrolase | H2O + Agmatine → NH3 + N-Carbamoylputrescine | cytosol | 3.5.3.12 | - | -
rxn00853: N-Carbamoylputrescine amidohydrolase | H2O + 2 H+ + N-Carbamoylputrescine → CO2 + NH3 + Putrescine | cytosol | 3.5.1.53 | - | -
rxn00929: L-Proline:NAD+ 5-oxidoreductase | NAD + L-Proline ⇌ NADH + H+ + 1-Pyrroline-5-carboxylate | cytosol | 1.5.1.2 | - | -
rxn00931: L-Proline:NADP+ 5-oxidoreductase | NADP + L-Proline ⇌ NADPH + H+ + 1-Pyrroline-5-carboxylate | cytosol | 1.5.1.2 | - | -
rxn02356: trans-4-Hydroxy-L-proline:NAD+ 5-oxidoreductase | NAD + trans-4-Hydroxy-L-proline ⇌ NADH + H+ + 3-Hydroxy-L-1-pyrroline-5-carboxylate | cytosol | 1.5.1.2, 1.5.1.12 | - | -
rxn02358: trans-4-Hydroxy-L-proline:NADP+ 5-oxidoreductase | NADP + trans-4-Hydroxy-L-proline ⇌ NADPH + H+ + 3-Hydroxy-L-1-pyrroline-5-carboxylate | cytosol | 1.5.1.2, 1.5.1.12 | - | -
rxn02373: L-Glutamate-5-semialdehyde:NADP+ 5-oxidoreductase (phosphorylationg) | NADP + Phosphate + L-Glutamate5-semialdehyde ⇌ NADPH + L-Glutamyl 5-phosphate | cytosol | 1.2.1.41 | - | -